Helicobacter_pylori_26695_SEED_model (yw595/SEED): Ubiquinone and other terpenoid-quinone biosynthesis
Organism: Helicobacter pylori 26695
6 reactions and 3 genes.
The model file names no subsystems; reactions are grouped by the subsystem or pathway that their identifiers have in BiGG, VMH, KEGG or MetaCyc, so a group may be only a fragment of its pathway.

reaction | equation | compartment | EC | gene rule | PMID
L-Tyrosine:2-oxoglutarate aminotransferase | 2-Oxoglutarate + L-Tyrosine <=> L-Glutamate + p-hydroxyphenylpyruvate | cytosol | 2.6.1.1, 2.6.1.9 | peg.664 | -
Chorismate hydroxymutase | Chorismate <=> Isochorismate | cytosol | 5.4.4.2 | unknown gene | -
O-succinylbenzoate-CoA synthase | SHCHC => H2O + Succinylbenzoate | cytosol | 4.2.1.- | unknown gene | -
O-Succinylbenzoate:CoA ligase (AMP-forming) | ATP + CoA + H+ + Succinylbenzoate => PPi + AMP + Succinylbenzoyl-CoA | cytosol | 6.2.1.26 | unknown gene | -
Hydroxybenzoate octaprenyltransferase | 4-Hydroxybenzoate + Farnesylfarnesylgeraniol => PPi + 3-Octaprenyl-4-hydroxybenzoate | cytosol | 2.5.1.- | peg.1348 | -
Octaprenyl-hydroxybenzoate decarboxylase | H+ + 3-Octaprenyl-4-hydroxybenzoate => CO2 + 2-Octaprenylphenol | cytosol | 4.1.1.- | peg.392 | -

Genes: peg.664, peg.392, peg.1348